Fatty acid metabolism in Homo sapiens
Subsystem of blankName (QuantitativeBiology/ai-hackathon-humangem), a genome-scale metabolic model of Homo sapiens. It holds 51 reactions and 7 genes.

1. MAR20021
   mead acid + O2 + FMNH2 → H2O + 19-hydroxy-(5Z,8Z,11Z)-eicosatrienoate + FMN  (endoplasmic reticulum)
   Genes: CYP2E1

2. MAR20022
   O2 + FMNH2 + mead acid → 19-hydroxy-(5Z,8Z,11Z)-eicosatrienoate + H2O + FMN  (inner mitochondria)
   Genes: CYP2E1

3. MAR20023
   EPA + O2 + FMNH2 → H2O + FMN + 19-hydroxy-(5Z,8Z,11Z,14Z,17Z)-eicosapentaenoate  (endoplasmic reticulum)
   Genes: CYP2E1

4. MAR20024
   O2 + FMNH2 + EPA → H2O + FMN + 19-hydroxy-(5Z,8Z,11Z,14Z,17Z)-eicosapentaenoate  (inner mitochondria)
   Genes: CYP2E1

5. MAR20025
   DHA + O2 + FMNH2 → H2O + FMN + 21-hydroxy-(4Z,7Z,10Z,13Z,16Z,19Z)-docosahexaenoate  (endoplasmic reticulum)
   Genes: CYP2E1

6. MAR20026
   O2 + FMNH2 + DHA → H2O + FMN + 21-hydroxy-(4Z,7Z,10Z,13Z,16Z,19Z)-docosahexaenoate  (inner mitochondria)
   Genes: CYP2E1

7. MAR20027
   lauric acid + O2 + FMNH2 → H2O + FMN + 11-hydroxydodecanoate  (endoplasmic reticulum)
   Genes: CYP2E1

8. MAR20028
   O2 + FMNH2 + lauric acid → H2O + FMN + 11-hydroxydodecanoate  (inner mitochondria)
   Genes: CYP2E1

9. MAR20030
   O2 + FMNH2 + myristic acid → H2O + FMN + 13-hydroxytetradecanoate  (inner mitochondria)
   Genes: CYP2E1

10. MAR20031, EC 1.14.13.n7
   H+ + NADPH + O2 + PNP → H2O + NADP+ + 4-nitrocatechol  (endoplasmic reticulum)
   Genes: CYP2E1

11. MAR20032, EC 1.14.13.n7
   H+ + O2 + NADPH + PNP → H2O + 4-nitrocatechol + NADP+  (inner mitochondria)
   Genes: CYP2E1

12. MAR20046, EC 1.2.1.3
   H2O + NAD+ + hexadecenal → 2 H+ + NADH + (E)-hexadec-2-enoate  (endoplasmic reticulum)
   Genes: ALDH3A2

13. MAR20047, EC 1.2.1.3
   H2O + hexadecenal + NAD+ → 2 H+ + NADH + (E)-hexadec-2-enoate  (cytosol)
   Genes: ALDH3A2

14. MAR20048, EC 1.2.1.48
   2 H+ + NADH + palmitate → H2O + hexadecanal + NAD+  (endoplasmic reticulum)
   Genes: ALDH3A2

15. MAR20049
   H2O + NAD+ + 22-oxodocosanoate → 2 H+ + NADH + Docosanedioicacid  (endoplasmic reticulum)
   Genes: ALDH3A2

16. MAR20050
   H2O + NAD+ + 22-oxodocosanoate → 2 H+ + NADH + Docosanedioicacid  (cytosol)
   Genes: ALDH3A2

17. MAR20051
   H2O + NAD+ + 2(S)-pristanal → 2 H+ + NADH + pristanic acid  (endoplasmic reticulum)
   Genes: ALDH3A2

18. MAR20053, EC 1.2.1.48
   H2O + NAD+ + octadecanal → 2 H+ + NADH + stearate  (endoplasmic reticulum)
   Genes: ALDH3A2

19. MAR20054, EC 1.2.1.48
   H2O + NAD+ + octadecanal → 2 H+ + NADH + stearate  (cytosol)
   Genes: ALDH3A2

20. MAR20055, EC 1.2.1.3, 1.2.1.48, 1.2.1.5
   2 H+ + lauric acid + NADH → H2O + NAD+ + dodecanal  (endoplasmic reticulum)
   Genes: ALDH3A2

21. MAR20057, EC 1.2.1.3, 1.2.1.48, 1.2.1.5
   H2O + NAD+ + decanal → 2 H+ + NADH + decanoic acid  (endoplasmic reticulum)
   Genes: ALDH3A2

22. MAR20058, EC 1.2.1.3, 1.2.1.48, 1.2.1.5
   H2O + NAD+ + decanal → decanoic acid + 2 H+ + NADH  (cytosol)
   Genes: ALDH3A2

23. MAR20059, EC 1.2.1.48, 1.2.1.5
   H2O + NAD+ + tetradecanal → 2 H+ + myristic acid + NADH  (endoplasmic reticulum)
   Genes: ALDH3A2

24. MAR20029
   myristic acid + O2 + FMNH2 → H2O + FMN + 13-hydroxytetradecanoate  (endoplasmic reticulum)
   Genes: CYP2E1

25. MAR20060, EC 1.2.1.48, 1.2.1.5
   H2O + NAD+ + tetradecanal → 2 H+ + myristic acid + NADH  (cytosol)
   Genes: ALDH3A2

26. MAR20062, EC 1.2.1.3, 1.2.1.5
   H2O + NAD+ + heptanal → 2 H+ + NADH + heptylic acid  (endoplasmic reticulum)
   Genes: ALDH3A2

27. MAR20063, EC 1.2.1.3, 1.2.1.5
   H2O + NAD+ + heptanal → 2 H+ + heptylic acid + NADH  (cytosol)
   Genes: ALDH3A2

28. MAR20067, EC 1.1.1.1
   NAD+ + all-trans-4-hydroxyretinol → H+ + NADH + all-trans-4-hydroxyretinal  (cytosol)
   Genes: ADH1B

29. MAR20073
   H2O + N-(5Z,8Z,11Z,14Z-eicosatetraenoyl)-sphinganine → arachidonate + sphinganine  (endoplasmic reticulum)
   Genes: ACER3

30. MAR20074
   H2O + N-(5Z,8Z,11Z,14Z-eicosatetraenoyl)-sphinganine → sphinganine + arachidonate  (Golgi apparatus)
   Genes: ACER3

31. MAR20075
   H2O + N-(5Z,8Z,11Z,14Z-eicosatetraenoyl)-(4R)-hydroxysphinganine → arachidonate + phytosphingosine  (endoplasmic reticulum)
   Genes: ACER3

32. MAR20076
   H2O + N-(5Z,8Z,11Z,14Z-eicosatetraenoyl)-(4R)-hydroxysphinganine → phytosphingosine + arachidonate  (Golgi apparatus)
   Genes: ACER3

33. MAR20077
   H2O + N-(11Z-eicosenoyl)-sphing-4-enine → cis-gondoic acid + sphingosine  (endoplasmic reticulum)
   Genes: ACER3

34. MAR20078
   H2O + N-(11Z-eicosenoyl)-sphing-4-enine → sphingosine + cis-gondoic acid  (Golgi apparatus)
   Genes: ACER3

35. MAR20079
   H2O + N-(11Z-eicosenoyl)-sphinganine → cis-gondoic acid + sphinganine  (endoplasmic reticulum)
   Genes: ACER3

36. MAR20080
   H2O + N-(11Z-eicosenoyl)-sphinganine → sphinganine + cis-gondoic acid  (Golgi apparatus)
   Genes: ACER3

37. MAR20081
   H2O + N-(11Z-eicosenoyl)-(4R)-hydroxysphinganine → cis-gondoic acid + phytosphingosine  (endoplasmic reticulum)
   Genes: ACER3

38. MAR20082
   H2O + N-(11Z-eicosenoyl)-(4R)-hydroxysphinganine → phytosphingosine + cis-gondoic acid  (Golgi apparatus)
   Genes: ACER3

39. MAR20083
   H2O + N-(9Z-octadecenoyl)-sphing-4-enine → oleate + sphingosine  (endoplasmic reticulum)
   Genes: ACER3

40. MAR20084
   H2O + N-(9Z-octadecenoyl)-sphing-4-enine → sphingosine + elaidate  (Golgi apparatus)
   Genes: ACER3

41. MAR20085
   H2O + N-(9Z-octadecenoyl)-sphinganine → oleate + sphinganine  (endoplasmic reticulum)
   Genes: ACER3

42. MAR20086
   H2O + N-(9Z-octadecenoyl)-sphinganine → sphinganine + elaidate  (Golgi apparatus)
   Genes: ACER3

43. MAR20087
   H2O + N-(9Z-octadecenoyl)-(4R)-hydroxysphinganine → oleate + phytosphingosine  (endoplasmic reticulum)
   Genes: ACER3

44. MAR20088
   H2O + N-(9Z-octadecenoyl)-(4R)-hydroxysphinganine → phytosphingosine + elaidate  (Golgi apparatus)
   Genes: ACER3

45. MAR20093, EC 3.5.1.60, 3.5.1.99
   H2O + Hexadecenoyl Ethanolamide, C16:1-Ethanolamide (Delta 9) → ethanolamine + palmitate  (cytosol)
   Genes: NAAA

46. MAR20016, EC 1.2.1.48
   2 H+ + NADH + palmitate → H2O + hexadecanal + NAD+  (cytosol)
   Genes: ALDH3B2 or ALDH3B2 or ALDH3B1 or ALDH3A2

47. MAR20094, EC 3.5.1.99
   H2O + C12:0-Ethanolamide, Didecanoyl Ethanolamide → ethanolamine + lauric acid  (cytosol)
   Genes: NAAA

48. MAR20056, EC 1.2.1.3, 1.2.1.48, 1.2.1.5
   2 H+ + lauric acid + NADH → H2O + NAD+ + dodecanal  (cytosol)
   Genes: ALDH3A2

49. MAR20095, EC 3.5.1.99
   H2O + C14:0-Ethanolamide, Tetradecanoyl Ethanolamide → ethanolamine + myristic acid  (cytosol)
   Genes: NAAA

50. MAR20096, EC 3.5.1.23
   H2O + N-hexadecanoylsphing-4-enine → palmitate + sphingosine  (cytosol)
   Genes: NAAA

51. MAR20097, EC 3.5.1.23
   H2O + N-dodecanoylsphing-4-enine → lauric acid + sphingosine  (cytosol)
   Genes: NAAA